One subsystem of Gut microbiome atlas model msp_0150c, a genome-scale metabolic model of [Clostridium] methylpentosum (metagenomic species pangenome msp_0150c): 6 reactions.
The model file names no subsystems; reactions are grouped by the subsystem or pathway that their identifiers have in BiGG, VMH, KEGG or MetaCyc, so a group may be only a fragment of its pathway.

1. 1,2-Dichloroethane halidohydrolase, EC 3.8.1.5
   H2O + Dutch liquid <=> H+ + Cl- + 2-Chloroethanol  (cytosol)

2. trans-1,3-Dichloropropene chlorohydrolase, EC 3.8.1.5
   H2O + trans-1,3-Dichloropropene <=> H+ + Cl- + trans-3-Chloro-2-propene-1-ol  (cytosol)

3. cis-1,3-Dichloropropene chlorohydrolase, EC 3.8.1.5
   H2O + cis-1,3-Dichloropropene <=> H+ + Cl- + cis-3-Chloro-2-propene-1-ol  (cytosol)

4. cis-3-Chloro-2-propene-1-ol:NAD+ oxidoreductase, EC 1.1.1.1
   NAD + cis-3-Chloro-2-propene-1-ol <=> NADH + H+ + cis-3-Chloroallyl aldehyde  (cytosol)

5. trans-3-Chloro-2-propene-1-ol:NAD+ oxidoreductase, EC 1.1.1.1
   NAD + trans-3-Chloro-2-propene-1-ol <=> NADH + H+ + 3-Chloroallyl aldehyde  (cytosol)

6. rxn06926, EC 1.18.6.1
   H2O + ATP + H+ + Ethyne + Reducedferredoxin <=> ADP + Phosphate + Ethylene + Oxidizedferredoxin  (cytosol)

Subsystem: Chloroalkane and chloroalkene degradation